Escherichia_coli_O157:H7_str._Sakai_Metacyc (JunGeng/Microbiota-D3): D-glucarate degradation I
Organism: Escherichia coli O157:H7 str. Sakai
4 reactions and 5 genes.

- D-glucarate => 5-dehydro-4-deoxy-D-glucarate + H2O in the system. D-glucarate dehydratase (EC 4.2.1.40), encoded by gudD.
- 5-dehydro-4-deoxy-D-glucarate <=> pyruvate + tartronate semialdehyde in the system. alpha-dehydro-beta-deoxy-D-glucarate aldolase (EC 4.1.2.20), encoded by garL.
- NADH-P-OR-NOP + H+ + tartronate semialdehyde => (R)-glycerate + NAD(P)+ in the system. tartronate semialdehyde reductase (EC 1.1.1.60), encoded by garR.
- ATP + (R)-glycerate => 2-phospho-D-glycerate + ADP + H+ in the system. glycerate 2-kinase (EC 2.7.1.165), encoded by glxK or garK.

Genes: garL, gudD, glxK, garK, garR